One subsystem of SRR9220303.asm1 (Gibbons-Lab/2021_microbiome_course_data), a genome-scale metabolic model of an organism or community that the file does not name: 32 reactions and 20 genes.
The model file names no subsystems; reactions are grouped by the subsystem or pathway that their identifiers have in BiGG, VMH, KEGG or MetaCyc, so a group may be only a fragment of its pathway.

reaction | equation | compartment | EC | gene rule | PMID
Aminobutyraldehyde dehydrogenase | 4-Aminobutanal + H2O + NAD+ -> 4-Aminobutanoate + 2 H+ + NADH | cytosol | 1.2.1.-, 1.2.1.19, 1.2.1.3 | k141_75_131 | -
4-aminobutyrate transaminase | 4-Aminobutanoate + 2-Oxoglutarate -> L-Glutamate + Succinic semialdehyde | cytosol | 2.6.1.19 | k141_70_6 or k141_75_68 | -
N-acetylglutamate synthase | Acetyl-CoA + L-Glutamate -> N-Acetyl-L-glutamate + CoA + H+ | cytosol | 2.3.1.1 | k141_75_70 | -
Acetylglutamate kinase | N-Acetyl-L-glutamate + ATP -> N-Acetyl-L-glutamyl 5-phosphate + ADP | cytosol | 2.7.2.8 | k141_75_69 | -
N-acetyl-g-glutamyl-phosphate reductase | N-Acetyl-L-glutamate 5-semialdehyde + NADP+ + Phosphate <-> N-Acetyl-L-glutamyl 5-phosphate + H+ + NADPH | cytosol | 1.2.1.38 | k141_75_71 | -
Acetylornithine transaminase | N2-Acetyl-L-ornithine + 2-Oxoglutarate <-> N-Acetyl-L-glutamate 5-semialdehyde + L-Glutamate | cytosol | 2.6.1.11 | k141_75_68 | -
Glutamate 5-kinase | ATP + L-Glutamate -> ADP + L-Glutamate 5-phosphate | cytosol | 2.7.2.11 | k141_52_46 or k141_75_36 | -
Glutamate-5-semialdehyde dehydrogenase | L-Glutamate 5-phosphate + H+ + NADPH -> L-Glutamate 5-semialdehyde + NADP+ + Phosphate | cytosol | 1.2.1.41 | k141_75_36 | -
L-glutamate 5-semialdehyde dehydratase (spontaneous) | L-Glutamate 5-semialdehyde -> 1-Pyrroline-5-carboxylate + H2O + H+ | cytosol | - | none (spontaneous) | -
Pyrroline-5-carboxylate reductase | 1-Pyrroline-5-carboxylate + 2 H+ + NADPH -> NADP+ + L-Proline | cytosol | 1.5.1.2 | k141_61_39 | -
Pyrroline-5-carboxylate reductase(nadh) | 1-Pyrroline-5-carboxylate + 2 H+ + NADH -> NAD+ + L-Proline | cytosol | 1.5.1.2, 1.5.99.8 | k141_61_39 | -
Ornithine transaminase | 2-Oxoglutarate + Ornithine <-> L-Glutamate 5-semialdehyde + L-Glutamate | cytosol | 2.6.1.13 | k141_75_68 | -
Glutamate 5 semialdehyde dehydrogenase | L-Glutamate 5-phosphate + H+ + NADH -> L-Glutamate 5-semialdehyde + NAD+ + Phosphate | cytosol | 1.2.1.41 | k141_75_36 | -
Succinate-semialdehyde dehydrogenase (NAD) | H2O + NAD+ + Succinic semialdehyde -> 2 H+ + NADH + Succinate | cytosol | 1.2.1.16, 1.2.1.24 | k141_22_55 or k141_75_131 | -
Succinate-semialdehyde dehydrogenase (NADP) | H2O + NADP+ + Succinic semialdehyde -> 2 H+ + NADPH + Succinate | cytosol | 1.2.1.16, 1.2.1.79 | k141_22_55 or k141_75_131 | -
Acetylornithine deacetylase | N2-Acetyl-L-ornithine + H2O -> Acetate + Ornithine | cytosol | 3.5.1.14, 3.5.1.16 | k141_75_70 | -
Ornithine carbamoyltransferase | Carbamoyl phosphate + Ornithine <-> L-Citrulline + H+ + Phosphate | cytosol | 2.1.3.3 | k141_75_67 | -
Argininosuccinate synthase | L-Aspartate + ATP + L-Citrulline -> AMP + N(omega)-(L-Arginino)succinate + H+ + Diphosphate | cytosol | 6.3.4.5 | k141_75_64 or k141_75_65 | -
Argininosuccinate lyase | N(omega)-(L-Arginino)succinate <-> L-Arginine + Fumarate | cytosol | 4.3.2.1 | k141_14_51 or k141_75_64 or k141_75_65 | -
L Arginine pyruvate transaminase | L-Arginine + Pyruvate <-> 2-Oxoarginine + L-Alanine | cytosol | 2.6.1.84 | k141_64_2 | -
Adenosylmethionine decarboxylase | S-Adenosyl-L-methionine + H+ -> S-Adenosylmethioninamine + CO2 | cytosol | 4.1.1.50 | - | -
Spermidine synthase | S-Adenosylmethioninamine + Putrescine -> 5-Methylthioadenosine + H+ + Spermidine | cytosol | 2.5.1.16 | - | -
Methylthioadenosine nucleosidase | 5-Methylthioadenosine + H2O -> 5-Methylthio-D-ribose + Adenine | cytosol | 3.2.2.16, 3.2.2.9 | k141_20_106 | -
5-methylthioribose kinase | 5-Methylthio-D-ribose + ATP -> 5-Methylthio-5-deoxy-D-ribose 1-phosphate + ADP + H+ | cytosol | 2.7.1.100 | - | -
5-methylthioribose-1-phosphate isomerase | 5-Methylthio-5-deoxy-D-ribose 1-phosphate <-> 5-Methylthio-5-deoxy-D-ribulose 1-phosphate | cytosol | 5.3.1.23 | - | -
5-Methylthio-5-deoxy-D-ribulose 1-phosphate dehydratase | 5-Methylthio-5-deoxy-D-ribulose 1-phosphate -> 2,3-diketo-5-methylthio-1-phosphopentane + H2O | cytosol | 4.2.1.109 | - | -
Carbamoyl-phosphate synthase (glutamine-hydrolysing) | 2 ATP + L-Glutamine + H2O + Bicarbonate -> 2 ADP + Carbamoyl phosphate + L-Glutamate + 2 H+ + Phosphate | cytosol | 6.3.5.5 | k141_28_9 or k141_43_35 or k141_43_36 or (k141_43_35 and k141_43_36) | -
L erythro 4 Hydroxyglutamate2 oxoglutarate aminotransferase | 2-Oxoglutarate + L erythro 4 Hydroxyglutamate -> 4 Hydroxy 2 oxoglutarate + L-Glutamate | cytosol | 2.6.1.23 | k141_52_47 | -
L hydroxyproline reductase  NAD | L 1 Pyrroline 3 hydroxy 5 carboxylate + 2 H+ + NADH -> Trans 4 Hydroxy L proline + NAD+ | cytosol | 1.5.1.12, 1.5.1.2 | k141_61_39 | -
L hydroxyproline reductase  NADP | L 1 Pyrroline 3 hydroxy 5 carboxylate + 2 H+ + NADPH <-> Trans 4 Hydroxy L proline + NADP+ | cytosol | 1.5.1.12, 1.5.1.2 | k141_61_39 | -
Trans-4-Hydroxy-L-proline:NAD+ 5-oxidoreductase Arginine and proline metabolism EC:1.5.1.2 | Trans 4 Hydroxy L proline + NAD+ <-> L 1 Pyrroline 3 hydroxy 5 carboxylate + 2 H+ + NADH | cytosol | 1.5.1.12, 1.5.1.2 | k141_61_39 | -
PY5CDHE | L 1 Pyrroline 3 hydroxy 5 carboxylate + 2 H2O + NADP+ -> L erythro 4 Hydroxyglutamate + H+ + NADPH | cytosol | - | - | -

Genes: k141_70_6, k141_75_68, k141_75_131, k141_75_69, k141_75_70, k141_75_71, k141_14_51, k141_75_64, k141_75_65, k141_64_2, k141_28_9, k141_43_35, k141_43_36, k141_52_47, k141_75_36, k141_52_46, k141_61_39, k141_20_106, k141_75_67, k141_22_55

Subsystem: Arginine and proline metabolism